EMBL GEMs Atopobium vaginae PB189 T1 4: Glycolysis / Gluconeogenesis
Organism: Atopobium vaginae PB189 T1 4
15 reactions and 20 genes.
The model file names no subsystems; reactions are grouped by the subsystem or pathway that their identifiers have in BiGG, VMH, KEGG or MetaCyc, so a group may be only a fragment of its pathway.

1. Alcohol dehydrogenase (ethanol, NADP) (ALCD2y), EC 1.1.1.1, 1.1.1.184, 1.1.1.2
   Ethanol + NADP+ ⇌ Acetaldehyde + H+ + NADPH  (cytosol)
   Genes: WP_006304492.1

2. Enolase (ENO), EC 4.2.1.11
   D-Glycerate 2-phosphate ⇌ H2O + Phosphoenolpyruvate  (cytosol)
   Genes: WP_006303909.1

3. Pyruvate kinase (PYK), EC 2.7.1.40
   ADP + H+ + Phosphoenolpyruvate → ATP + Pyruvate  (cytosol)
   Genes: WP_006304260.1

4. Fructose-bisphosphate aldolase (FBA), EC 4.1.2.13
   D-Fructose 1,6-bisphosphate ⇌ Dihydroxyacetone phosphate + Glyceraldehyde 3-phosphate  (cytosol)
   Genes: WP_006303736.1 or WP_006304151.1 or WP_006304496.1

5. Triose-phosphate isomerase (TPI), EC 5.3.1.1
   Dihydroxyacetone phosphate ⇌ Glyceraldehyde 3-phosphate  (cytosol)
   Genes: WP_006303535.1 or WP_006303556.1

6. Glyceraldehyde-3-phosphate dehydrogenase (GAPD), EC 1.2.1.59
   Glyceraldehyde 3-phosphate + NAD+ + Phosphate ⇌ 3-Phospho-D-glyceroyl phosphate + H+ + NADH  (cytosol)
   Genes: WP_006303534.1

7. Phosphoglycerate kinase (PGK), EC 2.7.2.3
   3-Phospho-D-glycerate + ATP ⇌ 3-Phospho-D-glyceroyl phosphate + ADP  (cytosol)
   Genes: WP_006303556.1

8. Glucose-6-phosphate phosphatase (G6PP), EC 3.1.3.9
   D-Glucose 6-phosphate + H2O → D-Glucose + Phosphate  (cytosol)
   Genes: WP_006304044.1

9. Glucose-6-phosphate isomerase (PGI), EC 5.3.1.9
   D-Glucose 6-phosphate ⇌ D-Fructose 6-phosphate  (cytosol)
   Genes: WP_006303784.1

10. Phosphoglycerate mutase (PGM), EC 5.4.2.12
   D-Glycerate 2-phosphate ⇌ 3-Phospho-D-glycerate  (cytosol)
   Genes: WP_006304169.1 or WP_081451238.1

11. 1,4-alpha-glucan branching enzyme (glycogen -> bglycogen) (GLBRAN2), EC 2.4.1.18
   Glycogen → Branching glycogen  (cytosol)
   Genes: WP_006304299.1

12. Glycogen phosphorylase (GLCP2), EC 2.4.1.1
   Branching glycogen + Phosphate → D-Glucose 1-phosphate  (cytosol)
   Genes: WP_006304001.1

13. Glucose-1-phosphate adenylyltransferase (GLGC), EC 2.7.7.27
   ATP + D-Glucose 1-phosphate + H+ → ADPglucose + Diphosphate  (cytosol)
   Genes: WP_006304288.1 or WP_006304305.1 or WP_040326921.1

14. Glycogen synthase (ADPGlc) (GLCS1), EC 2.4.1.21
   ADPglucose → ADP + Glycogen + H+  (cytosol)
   Genes: WP_006304309.1

15. Glycogen phosphorylase (GLCP)
   Glycogen + Phosphate → D-Glucose 1-phosphate  (cytosol)
   Genes: WP_006304001.1 or WP_006304289.1 or WP_006304299.1